# NAD Salvage (SMP0405563)

Organism: Alloprevotella tannerae ATCC 51259
Category: Metabolite Pathway / Metabolic
Propagated by homology from SMP0000850

## Summary
NAD molecules have a relatively short half-life. NAD can be degraded by enzymes, and the degraded NAD molecule can be recouped by NAD salvage cycles. NAD salvage cycles can be used for recycling degraded NAD products such as nicotinamide and nicotinamide D-ribonucleotide. NAD salvage cycles can also be used for absorption of exogenous NAD+. NAD reacts spontaneously with water resulting in the release of hydrogen ion, AMP and beta-nicotinamide D-ribonucleotide. This enzyme can either interact spontaneously with water resulting in the release of D-ribofuranose 5-phosphate, hydrogen ion and Nacinamide. On the other hand beta-nicotinamide D-ribonucleotide can also react with water through NMN amidohydrolase resulting in ammonium, and Nicotinate beta-D-ribonucleotide. Also it can interact with water spontaneously resulting in the release of phosphate resulting in a Nicotinamide riboside. Niacinamide interacts with water through a nicotinamidase resulting in a release of ammonium and nicotinic acid. Nicotinic acid interacts with water and phosphoribosyl pyrophosphate through an ATP driven nicotinate phosphoribosyltransferase resulting in the release of ADP, pyrophosphate and phosphate and nicotinate beta-D-ribonucleotide. Nicotinamide riboside interacts with an ATP driven NadR DNA-binding transcriptional repressor and NMN adenylyltransferase (Escherichia coli) resulting in a ADP, hydrogen ion and beta-nicotinamide D-ribonucleotide. The latter interacts with ATP and hydrogen ions through NadR DNA-binding transcriptional repressor and NMN adenylyltransferase resulting in pyrophosphate and NAD. Nicotinate beta-D-ribonucleotide is adenylated through the interaction with ATP and a hydrogen ion through a nicotinate-mononucleotide adenylyltransferase resulting in pyrophosphate and Nicotinic acid adenine dinucleotide. Nicotinic acid adenine dinucleotide interacts with L-glutamine and water through an ATP driven NAD synthease, NH3-dependent resulting in AMP, pyrophosphate, hydrogen ion, L-glutamic acid and NAD.